ABC transporters - Campylobacter lari NCTC 11845
KEGG pathway cln02010
Organism: Campylobacter lari NCTC 11845 (Prokaryotes > Bacteria > Campylobacterota > Campylobacter)
The steps and any description are KEGG's general ones. This genome's genes are matched to them by orthology.
Class: Environmental Information Processing > Membrane transport

The ATP-binding cassette (ABC) transporters form one of the largest known protein families, and are widespread in bacteria, archaea, and eukaryotes. They couple ATP hydrolysis to active transport of a wide variety of substrates such as ions, sugars, lipids, sterols, peptides, proteins, and drugs. The structure of a prokaryotic ABC transporter usually consists of three components; typically two integral membrane proteins each having six transmembrane segments, two peripheral proteins that bind and hydrolyze ATP, and a periplasmic (or lipoprotein) substrate-binding protein. Many of the genes for the three components form operons as in fact observed in many bacterial and archaeal genomes. On the other hand, in a typical eukaryotic ABC transporter, the membrane spanning protein and the ATP-binding protein are fused, forming a multi-domain protein with the membrane-spanning domain (MSD) and the nucleotide-binding domain (NBD).

Interactions and regulation (reference wiring, genes placed by orthology)
* Key: -> activation, -| inhibition, => induced expression, =| repressed expression, --- binding, -+- dissociation, ..> indirect effect, -/- lost interaction, ... state change.
* Orthophosphate is linked to the complex of pstB + pstA + pstC + pstS (relation type not given)
* Capsular polysaccharide is linked to the complex of kpsM + kpsT + kpsE (relation type not given)
* Fe3+ is linked to the complex of UPTC3659_1734 [afuC] + UPTC3659_1735 [afuB] + UPTC3659_1736 [afuA] (relation type not given)
* Molybdate is linked to the complex of modC + modB + modA (relation type not given)
* Lipoprotein is linked to the complex of UPTC3659_1307 [lolD] + lolC (relation type not given)
* L-Arginine/L-Lysine/L-Histidine is linked to the complex of cjaC + UPTC3659_0693 [artQ] + UPTC3659_0692 [artR] (relation type not given)
* Lipopolysaccharide is linked to the complex of UPTC3659_0868 [lptB] + UPTC3659_1572 [lptG] + UPTC3659_1188 [lptF] (relation type not given)
* L-Valine/L-Leucine/L-Isoleucine is linked to the complex of livF + livG + livM + livH + livJ/livK (relation type not given)
* D-Methionine is linked to the complex of metN + metI + metQ (relation type not given)
* Phospholipid is linked to the complex of UPTC3659_0134 [mlaF] + UPTC3659_0133 [mlaE] + UPTC3659_1502 [mlaC] + UPTC3659_0135 [mlaD] (relation type not given)
* Zinc cation is linked to the complex of znuC + znuB + znuA (relation type not given)

Genes
* modA (UPTC3659_1504): molybdenum ABC transporter ModABC, periplasmic molybdate-binding protein [K02020]
* modB (UPTC3659_0478): molybdenum ABC transporter ModABC, permease protein [K02018]
* modC (UPTC3659_1506): molybdenum ABC transporter ModABC, ATP-binding protein [K02017; EC 7.3.2.5]
* UPTC3659_1736: putative iron(III) ABC transporter, periplasmic iron-binding protein [K02012]
* UPTC3659_1735: putative iron(III) ABC transporter, permease protein [K02011]
* UPTC3659_1734: putative iron(III) ABC transporter, ATP-binding protein [K02010; EC 7.2.2.7]
* UPTC3659_1502: lipid asymmetry ABC transporter MlaABCDEF, periplasmic component MlaC [K07323]
* UPTC3659_0135: lipid asymmetry ABC transporter MlaABCDEF, periplasmic component MlaD [K02067]
* UPTC3659_0133: lipid asymmetry ABC transporter MlaABCDEF, permease component MlaE [K02066]
* UPTC3659_0134: lipid asymmetry ABC transporter MlaABCDEF, ATPase component MlaF [K02065]
* pstS (UPTC3659_0918): phosphate ABC transporter, periplasmic phosphate-binding protein [K02040]
* pstC (UPTC3659_0917): phosphate ABC transporter, permease protein [K02037]
* pstA (UPTC3659_0916): phosphate ABC transporter, permease protein [K02038]
* pstB (UPTC3659_0915): phosphate ABC transporter, ATP-binding protein [K02036; EC 7.3.2.1]
* cjaC (UPTC3659_0630): amino acid ABC transporter, periplasmic arginine/lysine/histidine-binding lipoprotein [K23059]
* UPTC3659_0693: amino acid ABC transporter, permease protein [K17077]
* UPTC3659_0692: amino acid ABC transporter, ATP-binding protein [K23060; EC 7.4.2.1]
* livJ (UPTC3659_1325): high-affinity branched-chain amino acid transporter, periplasmic Leu/Ile/Val-binding protein [K01999]
* livK (UPTC3659_1326): high-affinity branched-chain amino acid transporter, periplasmic Leu/Ile/Val-binding protein [K01999]
* livH (UPTC3659_1327): high-affinity branched-chain amino acid transporter, permease protein [K01997]
* livM (UPTC3659_1328): high-affinity branched-chain amino acid transporter, permease protein [K01998]
* livG (UPTC3659_1329): high-affinity branched-chain amino acid transporter, ATP-binding protein [K01995]
* livF (UPTC3659_1330): high-affinity branched-chain amino acid transporter, ATP-binding protein [K01996]
* metQ (UPTC3659_0737): DL-methionine ABC transporter MetINQ, substrate-binding protein [K02073]
* metI (UPTC3659_0739): DL-methionine ABC transporter MetINQ, permease protein [K02072]
* metN (UPTC3659_0740): DL-methionine ABC transporter MetINQ, ATP-binding protein [K02071]
* znuA (UPTC3659_0054): zinc ABC transporter ZnuABC, periplasmic zinc-binding protein [K09815]
* znuB (UPTC3659_0052): zinc ABC transporter ZnuABC, membrane protein [K09816]
* znuC (UPTC3659_0053): zinc ABC transporter ZnuABC, ATP-binding protein [K09817; EC 7.2.2.20]
* kpsE (UPTC3659_0313): capsular polysaccharide export system, inner membrane protein [K10107]
* kpsM (UPTC3659_0311): capsular polysaccharide export system, inner membrane protein [K09688]
* kpsT (UPTC3659_0312): capsular polysaccharide export system, ATP-binding protein [K09689; EC 7.6.2.12]
* lolC (UPTC3659_1355): lipoprotein releasing system, transmembrane protein, LolC/E family [K09808]
* UPTC3659_1307: ABC transporter, ATP-binding protein [K09810; EC 7.6.2.-]
* UPTC3659_1188: putative lipooligosaccharide transport system, permease component (LptF family) [K07091]
* UPTC3659_1572: putative lipooligosaccharide transport system, permease component (LptG family) [K11720]
* UPTC3659_0868: putative lipooligosaccharide transport system, ATP-binding component (LptB family) [K06861; EC 7.5.2.5]
* ftsX (UPTC3659_0707): cell division protein FtsX [K09811]
* ftsE (UPTC3659_0706): cell division ATP-binding protein FtsE [K09812]
* msbA (UPTC3659_0725): lipid A export ATP-binding/permease protein [K11085; EC 7.5.2.6]
* macB (UPTC3659_1127): macrolide-specific efflux protein, ATP-binding/permease protein MacB [K05685; EC 7.6.2.-]
* UPTC3659_1739: multidrug ABC transporter, membrane protein/ATP-binding protein [K06159]
